Toluene degradation in an organism or community that the file does not name
Subsystem of KEGGMatrix (TheMEMOLab/SalmonMicrobialGenomeAtlas_SMGA), a genome-scale metabolic model of an organism or community that the file does not name. It holds 48 reactions.
The model file names no subsystems; reactions are grouped by the subsystem or pathway that their identifiers have in BiGG, VMH, KEGG or MetaCyc, so a group may be only a fragment of its pathway.

1. Benzyl alcohol:NAD+ oxidoreductase
   Nicotinamide adenine dinucleotide + Phenylcarbinol <=> H+ + Nicotinamide adenine dinucleotide - reduced + Benzaldehyde  (cytosol)

2. Benzaldehyde:NAD+ oxidoreductase
   H2O + Nicotinamide adenine dinucleotide + Benzaldehyde <=> H+ + Nicotinamide adenine dinucleotide - reduced + Benzoate  (cytosol)

3. Benzyl alcohol:NAD+ oxidoreductase
   Nicotinamide adenine dinucleotide + Phenylcarbinol <=> H+ + Nicotinamide adenine dinucleotide - reduced + Benzaldehyde  (cytosol)

4. Benzaldehyde:NAD+ oxidoreductase
   H2O + Nicotinamide adenine dinucleotide + Benzaldehyde <=> H+ + Nicotinamide adenine dinucleotide - reduced + Benzoate  (cytosol)

5. benzaldehyde:NADP+ oxidoreductase
   H2O + Benzaldehyde + Nicotinamide adenine dinucleotide phosphate <=> H+ + Nicotinamide adenine dinucleotide phosphate - reduced + Benzoate  (cytosol)

6. toluene, ferredoxin:oxygen oxidoreductase
   H2O + Oxidizedferredoxin + Phenylcarbinol <=> Reducedferredoxin + O2 + Toluol  (cytosol)

7. 4-cresol:acceptor oxidoreductase (methyl-hydroxylating)
   H2O + 4 Oxidizedferredoxin + P-Cresol <=> 4 Reducedferredoxin + p-Hydroxybenzaldehyde  (cytosol)

8. 4-hydroxybenzaldehyde:NAD+ oxidoreductase
   H2O + Nicotinamide adenine dinucleotide + p-Hydroxybenzaldehyde <=> H+ + Nicotinamide adenine dinucleotide - reduced + 4hbz  (cytosol)

9. 4-Hydroxybenzaldehyde:NADP+ oxidoreductase
   H2O + Nicotinamide adenine dinucleotide phosphate + p-Hydroxybenzaldehyde <=> H+ + Nicotinamide adenine dinucleotide phosphate - reduced + 4hbz  (cytosol)

10. toluene,NADH:oxygen oxidoreductase (1,2-hydroxylating)
   O2 + H+ + Nicotinamide adenine dinucleotide - reduced + Toluol <=> Nicotinamide adenine dinucleotide + Toluene-cis-dihydrodiol  (cytosol)

11. Toluene-cis-1,2-dihydrodiol:NAD+ oxidoreductase
   Nicotinamide adenine dinucleotide + Toluene-cis-dihydrodiol <=> H+ + Nicotinamide adenine dinucleotide - reduced + 3-Methylcatechol  (cytosol)

12. 3-Cresol,NADPH:oxogen oxidoreductase (2-hydroxylating)
   O2 + H+ + Nicotinamide adenine dinucleotide phosphate - reduced + m-Cresol <=> H2O + Nicotinamide adenine dinucleotide phosphate + 3-Methylcatechol  (cytosol)

13. o-Cresol,NADPH:oxogen oxidoreductase (2-hydroxylating)
   O2 + H+ + Nicotinamide adenine dinucleotide phosphate - reduced + o-Cresol <=> H2O + Nicotinamide adenine dinucleotide phosphate + 3-Methylcatechol  (cytosol)

14. Toluene,NADPH:oxogen oxidoreductase (2-hydroxylating)
   O2 + H+ + Nicotinamide adenine dinucleotide phosphate - reduced + Toluol <=> H2O + Nicotinamide adenine dinucleotide phosphate + o-Cresol  (cytosol)

15. Toluene,NADPH:oxogen oxidoreductase (2-hydroxylating)
   O2 + H+ + Nicotinamide adenine dinucleotide phosphate - reduced + Toluol <=> H2O + Nicotinamide adenine dinucleotide phosphate + m-Cresol  (cytosol)

16. rxn07480
   O2 + H+ + Nicotinamide adenine dinucleotide - reduced + m-Cresol <=> H2O + Nicotinamide adenine dinucleotide + 3-Hydroxybenzyl alcohol  (cytosol)

17. 3-Hydroxybenzyl-alcohol:NADP+ oxidoreductase
   Nicotinamide adenine dinucleotide phosphate + 3-Hydroxybenzyl alcohol <=> H+ + Nicotinamide adenine dinucleotide phosphate - reduced + 3-Hydroxybenzaldehyde  (cytosol)

18. 3-hydroxybenzaldehyde:NADP+ oxidoreductase
   H2O + Nicotinamide adenine dinucleotide phosphate + 3-Hydroxybenzaldehyde <=> H+ + Nicotinamide adenine dinucleotide phosphate - reduced + 3-Hydroxybenzoate  (cytosol)

19. 3-hydroxybenzaldehyde:NAD+ oxidoreductase
   H2O + Nicotinamide adenine dinucleotide + 3-Hydroxybenzaldehyde <=> H+ + Nicotinamide adenine dinucleotide - reduced + 3-Hydroxybenzoate  (cytosol)

20. Benzylsuccinate fumarate-lyase
   fum + Toluol <=> Benzylsuccinate  (cytosol)

21. rxn03868
   Succinyl-CoA + Benzylsuccinate <=> succ + Benzylsuccinyl-CoA  (cytosol)

22. (R)-benzylsuccinyl-CoA:(acceptor) oxidoreductase
   2 Electron-transferring flavoprotein + Benzylsuccinyl-CoA <=> 2 Reduced electron-transferring flavoprotein + E-Phenylitaconyl-CoA  (cytosol)

23. rxn03878
   H2O + E-Phenylitaconyl-CoA <=> (Hydroxymethylphenyl)succinyl-CoA  (cytosol)

24. (3S)-3-Hydroxyacyl-CoA:NAD+ oxidoreductase
   Nicotinamide adenine dinucleotide + (Hydroxymethylphenyl)succinyl-CoA <=> H+ + Nicotinamide adenine dinucleotide - reduced + Benzoylsuccinyl-CoA  (cytosol)

25. rxn03867
   Coenzyme A + Benzoylsuccinyl-CoA <=> Succinyl-CoA + Benzoyl-CoA  (cytosol)

26. rxn03937
   Toluol <=> P-Cresol  (cytosol)

27. rxn07478
   O2 + Tosylate <=> so4 + P-Cresol  (cytosol)

28. 4-Carboxymethyl-4-methylbut-2-en-1,4-olide methylmutase
   4-Methylmuconolactone <=> 3-Methylmuconolactone  (cytosol)

29. 3-methyl-5-oxo-2,5-dihydrofuran-2-acetate delta3-delat2-isomerase
   3-Methylmuconolactone <=> 4-Methyl-3-oxoadipate-enol-lactone  (cytosol)

30. R09226
   H2O + 4-Methyl-3-oxoadipate-enol-lactone <=> 4-Methyl-3-oxoadipate  (cytosol)

31. muconate cycloisomerase
   3-Methyl-cis,cis-muconate <=> 3-Methylmuconolactone  (cytosol)

32. rxn03593
   O2 + H+ + Nicotinamide adenine dinucleotide - reduced + Tosylate <=> H2O + Nicotinamide adenine dinucleotide + 4-Sulfobenzyl alcohol  (cytosol)

33. 4-(hydroxymethyl)benzenesulfonate:NAD+ oxidoreductase
   Nicotinamide adenine dinucleotide + 4-Sulfobenzyl alcohol <=> H+ + Nicotinamide adenine dinucleotide - reduced + 4-Sulfobenzaldehyde  (cytosol)

34. 4-formylbenzenesulfonate:NAD+ oxidoreductase
   H2O + Nicotinamide adenine dinucleotide + 4-Sulfobenzaldehyde <=> H+ + Nicotinamide adenine dinucleotide - reduced + 4-Sulfobenzoate  (cytosol)

35. 4-sulfobenzoate,NADH:oxygen oxidoreductase (3,4-hydroxylating,
   O2 + H+ + Nicotinamide adenine dinucleotide - reduced + 4-Sulfobenzoate <=> Nicotinamide adenine dinucleotide + so3 + Protocatechuate  (cytosol)

36. rxn03606
   O2 + H+ + Nicotinamide adenine dinucleotide - reduced + Tosylate <=> Nicotinamide adenine dinucleotide + so3 + 4-Methylcatechol  (cytosol)

37. 4-Methylcatechol:oxygen 1,2-oxidoreductase(decyclizing)
   O2 + 4-Methylcatechol <=> 3-Methyl-cis,cis-muconate  (cytosol)

38. 4-Methylmuconolactone lyase (decyclizing)
   4-Methylmuconolactone <=> 3-Methyl-cis,cis-muconate  (cytosol)

39. R09201
   O2 + H+ + Nicotinamide adenine dinucleotide - reduced + 2,4-Dichlorotoluene <=> Nicotinamide adenine dinucleotide + 4,6-Dichloro-3-methyl-cis-1,2-dihydroxycyclohexa-3,5-diene  (cytosol)

40. R09213
   Nicotinamide adenine dinucleotide + 4,6-Dichloro-3-methyl-cis-1,2-dihydroxycyclohexa-3,5-diene <=> H+ + Nicotinamide adenine dinucleotide - reduced + 4,6-Dichloro-3-methylcatechol  (cytosol)

41. 4,6-dichloro-3-methylcatechol dioxygenase
   O2 + 4,6-Dichloro-3-methylcatechol <=> 3,5-Dichloro-2-methylmuconate  (cytosol)

42. RXN-10099
   3,5-Dichloro-2-methylmuconate <=> 3,5-Dichloro-2-methylmuconolactone  (cytosol)

43. RXN-10101
   3,5-Dichloro-2-methylmuconolactone <=> Cl- + 3-Chloro-2-methyldienelactone  (cytosol)

44. RXN-10100
   3,5-Dichloro-2-methylmuconate <=> Cl- + 2-Chloro-5-methyl-cis-dienelactone  (cytosol)

45. maleylacetate reductase
   H+ + Nicotinamide adenine dinucleotide - reduced + 2-Chloro-5-methylmaleylacetate <=> Nicotinamide adenine dinucleotide + Cl- + 5-Methylmaleylacetate  (cytosol)

46. maleylacetate reductase
   H+ + Nicotinamide adenine dinucleotide - reduced + 5-Methylmaleylacetate <=> Nicotinamide adenine dinucleotide + 2-Methyl-3-oxoadipate  (cytosol)

47. RXN-10106
   H2O + 2-Chloro-5-methyl-cis-dienelactone <=> 2-Chloro-5-methylmaleylacetate  (cytosol)

48. RXN-10107
   H2O + 3-Chloro-2-methyldienelactone <=> 3-Chloro-2-methylmaleylacetate  (cytosol)